EMBL GEMs Lactobacillus animalis KCTC 3501 DSM 20602: Purine metabolism
Organism: Lactobacillus animalis KCTC 3501 DSM 20602
3 reactions and 3 genes.
The model file names no subsystems; reactions are grouped by the subsystem or pathway that their identifiers have in BiGG, VMH, KEGG or MetaCyc, so a group may be only a fragment of its pathway.

reaction | equation | compartment | EC | gene rule | PMID
Deoxyadenosine kinase | ATP + Deoxyadenosine -> ADP + DAMP + H+ | cytosol | 2.7.1.76 | GSR62_RS00385 [WP_010690184_1] | -
Gnnuc | Guanosine + H2O -> Guanine + D-Ribose | cytosol | 3.2.2.8 | WP_010688545.1 | -
Nucleoside diphosphate kinase  ATPIDP | ATP + IDP -> ADP + ITP | cytosol | 2.7.4.6 | ndk [WP_033193035_1] | -

Genes: GSR62_RS00385, WP_010688545.1, ndk